Prevotella_SEED_model (itsamit/BovineGut): Reactions with no subsystem (part 2 of 3)
Organism: an organism or community that the file does not name
372 reactions and 219 genes.

- Malonyl-acyl-carrierprotein- + 12-methyl-tridecanoyl-ACP => CO2 + ACP + 14-methyl-3-oxo-pentadecanoyl-ACP in the cytosol_0. 12-methyl-tridecanoyl-ACP:malonyl-[acyl-carrier-protein] C-acyltransferase (decarboxylating) (EC 2.3.1.0), encoded by fig|6666666.670881.peg.2679 and fig|6666666.670881.peg.3071.
- Malonyl-acyl-carrierprotein- + 5-methyl-hexanoyl-ACP => CO2 + ACP + 7-methyl-3-oxo-octanoyl-ACP in the cytosol_0. 5-methyl-hexanoyl-ACP:malonyl-[acyl-carrier-protein] C-acyltransferase (decarboxylating) (EC 2.3.1.0), encoded by fig|6666666.670881.peg.3071 and fig|6666666.670881.peg.2679.
- 7-methyl-3-oxo-octanoyl-ACP + H+ + NADPH => NADP + 7-methyl-3-hydroxy-octanoyl-ACP in the cytosol_0. 7-methyl-3-oxo-octanoyl-ACP:NADP+ oxidoreductase (EC 1.1.1.0), encoded by unknown gene.
- 7-methyl-3-hydroxy-octanoyl-ACP => H2O + 7-methyl-trans-oct-2-enoyl-ACP in the cytosol_0. 7-methyl-3-hydroxy-octanoyl-ACP hydro-lyase (EC 4.2.1.0), encoded by unknown gene.
- 7-methyl-trans-oct-2-enoyl-ACP + H+ + NADH => 7-methyl-octanoyl-ACP + NAD in the cytosol_0. 7-methyl-trans-oct-2-enoyl-ACP:NAD+ oxidoreductase (A-specific) (EC 1.3.1.0), encoded by unknown gene.
- Malonyl-acyl-carrierprotein- + 4-methyl-hexanoyl-ACP => CO2 + ACP + 6-methyl-3-oxo-octanoyl-ACP in the cytosol_0. 4-methyl-hexanoyl-ACP:malonyl-[acyl-carrier-protein] C-acyltransferase (decarboxylating) (EC 2.3.1.0), encoded by fig|6666666.670881.peg.3071 and fig|6666666.670881.peg.2679.
- 6-methyl-3-oxo-octanoyl-ACP + H+ + NADPH => NADP + 6-methyl-3-hydroxy-octanoyl-ACP in the cytosol_0. 6-methyl-3-oxo-octanoyl-ACP:NADP+ oxidoreductase (EC 1.1.1.0), encoded by unknown gene.
- 6-methyl-3-hydroxy-octanoyl-ACP => H2O + 6-methyl-trans-oct-2-enoyl-ACP in the cytosol_0. 6-methyl-3-hydroxy-octanoyl-ACP hydro-lyase (EC 4.2.1.0), encoded by unknown gene.
- NADH + 6-methyl-trans-oct-2-enoyl-ACP + H+ => NAD + 6-methyl-octanoyl-ACP in the cytosol_0. 6-methyl-trans-oct-2-enoyl-ACP:NAD+ oxidoreductase (A-specific) (EC 1.3.1.0), encoded by unknown gene.
- hexadecanoyl-acp + Malonyl-acyl-carrierprotein- => CO2 + ACP + 3-Oxooctodecanoyl-ACP in the cytosol_0. 3-Oxooctodecanoyl-ACP:malonyl-[acyl-carrier-protein] C-acyltransferase (decarboxylating) (EC 2.3.1.0), encoded by fig|6666666.670881.peg.3071 and fig|6666666.670881.peg.2679.
- Malonyl-acyl-carrierprotein- + 8-methyl-nonanoyl-ACP => CO2 + ACP + 10-methyl-3-oxo-undecanoyl-ACP in the cytosol_0. 8-methyl-nonanoyl-ACP:malonyl-[acyl-carrier-protein] C-acyltransferase (decarboxylating) (EC 2.3.1.0), encoded by fig|6666666.670881.peg.2679 and fig|6666666.670881.peg.3071.
- Malonyl-acyl-carrierprotein- + 10-methyl-undecanoyl-ACP => CO2 + ACP + 12-methyl-3-oxo-tridecanoyl-ACP in the cytosol_0. 10-methyl-undecanoyl-ACP:malonyl-[acyl-carrier-protein] C-acyltransferase (decarboxylating) (EC 2.3.1.0), encoded by fig|6666666.670881.peg.2679 and fig|6666666.670881.peg.3071.
- H+ + NADPH + 5-methyl-3-oxo-hexanoyl-ACP => NADP + 5-methyl-3-hydroxy-hexanoyl-ACP in the cytosol_0. 5-methyl-3-oxo-hexanoyl-ACP:NADP+ oxidoreductase (EC 1.1.1.0), encoded by unknown gene.
- 5-methyl-3-hydroxy-hexanoyl-ACP => 5-methyl-trans-hex-2-enoyl-ACP + H2O in the cytosol_0. 5-methyl-3-hydroxy-hexanoyl-ACP hydro-lyase (EC 4.2.1.0), encoded by unknown gene.
- 5-methyl-trans-hex-2-enoyl-ACP + NADH + H+ => NAD + 5-methyl-hexanoyl-ACP in the cytosol_0. 5-methyl-trans-hex-2-enoyl-ACP:NAD+ oxidoreductase (A-specific) (EC 1.3.1.0), encoded by unknown gene.
- NADPH + 4-methyl-3-oxo-hexanoyl-ACP + H+ => NADP + 4-methyl-3-hydroxy-hexanoyl-ACP in the cytosol_0. 4-methyl-3-oxo-hexanoyl-ACP:NADP+ oxidoreductase (EC 1.1.1.0), encoded by unknown gene.
- 4-methyl-3-hydroxy-hexanoyl-ACP => H2O + 4-methyl-trans-hex-2-enoyl-ACP in the cytosol_0. 4-methyl-3-hydroxy-hexanoyl-ACP hydro-lyase (EC 4.2.1.0), encoded by unknown gene.
- 4-methyl-trans-hex-2-enoyl-ACP + NADH + H+ => NAD + 4-methyl-hexanoyl-ACP in the cytosol_0. 4-methyl-trans-hex-2-enoyl-ACP:NAD+ oxidoreductase (A-specific) (EC 1.3.1.0), encoded by unknown gene.
- 24 CDPglycerol + Diglucosyl-1,2 diisohexadecanoylglycerol <=> 24 CMP + 24 H+ + Isohexadecanoyllipoteichoic acid (n=24), linked, unsubstituted in the cytosol_0. isohexadecanoyl-lipoteichoic acid synthesis (n=24), linked, unsubstituted (EC 2.7.8.12), encoded by fig|6666666.670881.peg.1861.
- 24 UDP-N-acetylglucosamine + Isohexadecanoyllipoteichoic acid (n=24), linked, unsubstituted <=> 24 UDP + Isohexadecanoyllipoteichoic acid (n=24), linked, N-acetyl-D-glucosamine in the cytosol_0. isohexadecanoyl-lipoteichoic acid synthesis (n=24), linked, N-acetylglucosamine substituted (EC 2.7.8.-), encoded by fig|6666666.670881.peg.110.
- => DNA replication in the cytosol_0. DNA replication, encoded by fig|6666666.670881.peg.2745 and fig|6666666.670881.peg.2449 and unknown gene and fig|6666666.670881.peg.845 and unknown genes and fig|6666666.670881.peg.918 and fig|6666666.670881.peg.1352 and fig|6666666.670881.peg.554 and unknown gene and fig|6666666.670881.peg.1707 and fig|6666666.670881.peg.1791 and unknown gene and fig|6666666.670881.peg.890 and fig|6666666.670881.peg.874 and fig|6666666.670881.peg.1045 and fig|6666666.670881.peg.2281 and unknown genes and fig|6666666.670881.peg.1998.
- H2O + gly-asp-L <=> Glycine + L-Aspartate in the cytosol_0. aminopeptidase (EC 3.4.13.18), encoded by fig|6666666.670881.peg.772 or fig|6666666.670881.peg.2206.
- H2O + Gly-Phe <=> Glycine + L-Phenylalanine in the cytosol_0. Gly-Phe aminopeptidase (EC 3.4.11.2), encoded by fig|6666666.670881.peg.772 or fig|6666666.670881.peg.2206.
- H2O + L-alanylglycine <=> Glycine + L-Alanine in the cytosol_0. aminopeptidase (EC 3.4.13.18), encoded by fig|6666666.670881.peg.2206 or fig|6666666.670881.peg.772.
- H2O + Gly-Tyr <=> Glycine + L-Tyrosine in the cytosol_0. Gly-Try aminopeptidase (EC 3.4.11.2), encoded by fig|6666666.670881.peg.772 or fig|6666666.670881.peg.2206.
- H2O + Gly-Gln <=> Glycine + L-Glutamine in the cytosol_0. aminopeptidase (EC 3.4.13.18), encoded by fig|6666666.670881.peg.2206 or fig|6666666.670881.peg.772.
- H2O + Gly-Cys <=> Glycine + L-Cysteine in the cytosol_0. Gly-Cys aminopeptidase (EC 3.4.11.2), encoded by fig|6666666.670881.peg.2206 or fig|6666666.670881.peg.772.
- H2O + gly-glu-L <=> L-Glutamate + Glycine in the cytosol_0. methionyl aminopeptidase, encoded by fig|6666666.670881.peg.772 or fig|6666666.670881.peg.2206.
- ATP + L-Glutamate + 10-Formyltetrahydrofolate => ADP + Phosphate + H+ + 10-Formyl-THF-L-glutamate in the cytosol_0. 10-Formyltetrahydrofolate:L-glutamate ligase (ADP-forming) (EC 6.3.2.12, 6.3.2.17), encoded by fig|6666666.670881.peg.434 and fig|6666666.670881.peg.434.
- H2O + ala-L-glu-L <=> L-Glutamate + L-Alanine in the cytosol_0. methionyl aminopeptidase, encoded by fig|6666666.670881.peg.2206 or fig|6666666.670881.peg.772.
- 2-Oxoglutarate + 4-Hydroxy-L-glutamate <=> L-Glutamate + 4-Hydroxy-2-oxoglutarate in the cytosol_0. 4-Hydroxy-L-glutamate:2-oxoglutarate aminotransferase (EC 2.6.1.23), encoded by fig|6666666.670881.peg.1078 or fig|6666666.670881.peg.1239 or fig|6666666.670881.peg.2014.
- ATP + L-Glutamate + H+ <=> ADP + L-Glutamyl 1-phosphate in the cytosol_0. ATP:L-glutamate 1-phosphotransferase (EC 2.7.2.13), encoded by fig|6666666.670881.peg.1723.
- L-Glutamate + tetrahydrodipicolinate => 2-Oxoglutarate + LL-2,6-Diaminopimelate in the cytosol_0. RXN-7737, no gene assigned.
- Pyruvate + SHCHC + CO2 <=> H+ + 2-Oxoglutarate + Isochorismate in the cytosol_0. menaquinone biosynthesis protein related (EC 2.5.1.64, 4.1.1.71, 4.1.3.-), encoded by unknown gene.
- FADH2 + Succinate + CO2 <=> H+ + 2-Oxoglutarate + FAD + H2O in the cytosol_0. AKO, encoded by unknown gene.
- NADP + CoA + 2-Oxoglutarate => NADPH + CO2 + Succinyl-CoA in the cytosol_0. 2-Oxoglutarate:NADP+ 2-oxidoreductase (CoA-succinylating) (EC 1.2.1.52), no gene assigned.
- H2O + ala-L-Thr-L <=> L-Alanine + L-Threonine in the cytosol_0. methionyl aminopeptidase, encoded by fig|6666666.670881.peg.772 or fig|6666666.670881.peg.2206.
- H2O + Ala-Gln <=> L-Alanine + L-Glutamine in the cytosol_0. aminopeptidase (EC 3.4.13.18), encoded by fig|6666666.670881.peg.2206 or fig|6666666.670881.peg.772.
- H2O + ala-L-asp-L <=> L-Alanine + L-Aspartate in the cytosol_0. aminopeptidase (EC 3.4.13.18), encoded by fig|6666666.670881.peg.772 or fig|6666666.670881.peg.2206.
- H2O + Ala-His <=> L-Alanine + L-Histidine in the cytosol_0. aminopeptidase (EC 3.4.13.18), encoded by fig|6666666.670881.peg.772 or fig|6666666.670881.peg.2206.
- H2O + H+ + met-L-ala-L <=> L-Alanine + L-Methionine in the cytosol_0. methionyl aminopeptidase, encoded by fig|6666666.670881.peg.772 or fig|6666666.670881.peg.2206.
- H2O + Gly-Met <=> Glycine + L-Methionine in the cytosol_0. aminopeptidase (EC 3.4.13.18), encoded by fig|6666666.670881.peg.772 or fig|6666666.670881.peg.2206.
- H2O + Gly-Leu <=> Glycine + L-Leucine in the cytosol_0. Gly-Leu aminopeptidase (EC 3.4.11.2), encoded by fig|6666666.670881.peg.772 or fig|6666666.670881.peg.2206.
- H2O + Glycodeoxycholate <=> Glycine + Deoxycholate in the cytosol_0. Glycodeoxycholate amidohydrolase (EC 3.5.1.24), encoded by fig|6666666.670881.peg.2544 or fig|6666666.670881.peg.1193 or fig|6666666.670881.peg.1354 or fig|6666666.670881.peg.109 or fig|6666666.670881.peg.1656 or fig|6666666.670881.peg.1944 or fig|6666666.670881.peg.946.
- H2O + gly-asn-L <=> Glycine + L-Asparagine in the cytosol_0. methionyl aminopeptidase, encoded by fig|6666666.670881.peg.772 or fig|6666666.670881.peg.2206.
- H2O + Taurodeoxycholate <=> Taurine + Deoxycholate in the cytosol_0. Taurodeoxycholate amidohydrolase (EC 3.5.1.24), encoded by fig|6666666.670881.peg.109 or fig|6666666.670881.peg.1354 or fig|6666666.670881.peg.1656 or fig|6666666.670881.peg.2544 or fig|6666666.670881.peg.1193 or fig|6666666.670881.peg.946 or fig|6666666.670881.peg.1944.
- H2O + 2 NAD + L-Histidinol <=> 2 NADH + 3 H+ + L-Histidine in the cytosol_0. L-Histidinol:NAD+ oxidoreductase (EC 1.1.1.23), encoded by fig|6666666.670881.peg.393.
- H2S2O3 + O-Acetyl-L-serine + trdrd <=> Acetate + H+ + Sulfite + L-Cysteine + trdox in the cytosol_0. O3 acetyl L serine thiosulfate 2 amino 2 carboxyethyltransferase reducing L cysteine forming (EC 2.5.1.47, 2.5.1.49), encoded by fig|6666666.670881.peg.2916.
- 3 Reducedferredoxin + Sulfite + 6 H+ <=> 3 H2O + 3 Oxidizedferredoxin + H2S in the cytosol_0. sulphite reductase (EC 1.8.7.1), encoded by unknown gene.
- CO2 + Acetyl-CoA + H+ + Reducedferredoxin <=> CoA + Pyruvate + Oxidizedferredoxin in the cytosol_0. pyruvate ferredoxin oxidoreductase (EC 1.2.7.1), encoded by fig|6666666.670881.peg.1304.
- TPP + ALCTT <=> Pyruvate + 2-Hydroxyethyl-ThPP in the cytosol_0. 2-Acetolactate pyruvate-lyase (carboxylating) (EC 2.2.1.6), encoded by fig|6666666.670881.peg.1138 and fig|6666666.670881.peg.1137.
- 2-Oxobutyrate + 2-Hydroxyethyl-ThPP <=> TPP + 2-Aceto-2-hydroxybutanoate in the cytosol_0. (S)-2-Aceto-2-hydroxybutanoate pyruvate-lyase (carboxylating) (EC 2.2.1.6), encoded by fig|6666666.670881.peg.1137 and fig|6666666.670881.peg.1138.
- ATP + L-Tyrosine + L-Cysteine + 1-deoxy-D-xylulose5-phosphate => H2O + CO2 + PPi + AMP + L-Alanine + 2 H+ + 4-Methyl-5--2-phosphoethyl-thiazole + 4-Hydroxy-benzylalcohol in the cytosol_0. thiazole phosphate synthesis, encoded by fig|6666666.670881.peg.403 and unknown genes.
- Succinylbenzoyl-CoA <=> CoA + 1-4-Dihydroxy-2-naphthoate in the cytosol_0. O-Succinylbenzoyl-CoA 1,4-dihydroxy-2-naphthoate-lyase (EC 4.1.3.36), encoded by fig|6666666.670881.peg.1774.
- ATP + H+ + ribose-5-phosphate <=> ADP + Ribose 1,5-bisphosphate in the cytosol_0. ATP:D-ribose-5-phosphate 1-phosphotransferase (EC 2.7.1.18), encoded by fig|6666666.670881.peg.1967.
- FADH2 + Ubiquinone-8 => FAD + H+ + Ubiquinol-8 in the cytosol_0. succinate dehyrdogenase, encoded by fig|6666666.670881.peg.2547 and fig|6666666.670881.peg.2548.
- CTP + 1,2-diisohexadecanoyl-sn-glycerol 3-phosphate <=> PPi + H+ + CDP-1,2-diisohexadecanoylglycerol in the cytosol_0. isohexadecanoyl-phosphatidate cytidylyltransferase (EC 2.7.7.41), encoded by fig|6666666.670881.peg.42.
- L-Serine + CDP-1,2-diisohexadecanoylglycerol => CMP + 2 H+ + Diisohexadecanoylphosphatidylserine in the cytosol_0. isohexadecanoyl-CDPdiacylglycerol-serine O-phosphatidyltransferase (EC 2.7.8.8), encoded by fig|6666666.670881.peg.1996.
- 2 H+ + Diisohexadecanoylphosphatidylserine <=> CO2 + Diisohexadecanoylphosphatidylethanolamine in the cytosol_0. isohexadecanoyl-phosphatidylserine decarboxylase (EC 4.1.1.65), encoded by fig|6666666.670881.peg.1997.
- H2O + LACT <=> D-Glucose + Galactose in the cytosol_0. Lactose galactohydrolase (EC 3.2.1.108, 3.2.1.23), encoded by fig|6666666.670881.peg.1600 or fig|6666666.670881.peg.78 or fig|6666666.670881.peg.1651 or fig|6666666.670881.peg.2892 or fig|6666666.670881.peg.1140 or fig|6666666.670881.peg.714 or fig|6666666.670881.peg.713 or fig|6666666.670881.peg.2010 or fig|6666666.670881.peg.1545 or fig|6666666.670881.peg.1679 or fig|6666666.670881.peg.1600 or fig|6666666.670881.peg.78 or fig|6666666.670881.peg.1651 or fig|6666666.670881.peg.2892 or fig|6666666.670881.peg.713 or fig|6666666.670881.peg.1140 or fig|6666666.670881.peg.714 or fig|6666666.670881.peg.2010 or fig|6666666.670881.peg.1679 or fig|6666666.670881.peg.1545.
- 2 H+ + 2 Glucose-1-phosphate <=> D-Glucose + D-glucose-1,6-biphosphate in the cytosol_0. D-Glucose-1-phosphate:D-glucose-1-phosphate 6-phosphotransferase (EC 2.7.1.41), encoded by fig|6666666.670881.peg.2365 or fig|6666666.670881.peg.910.
- D-Glucose => D-Fructose in the cytosol_0. D glucose aldose ketose isomerase (EC 5.3.1.5), encoded by fig|6666666.670881.peg.1882. Closed in the default model.
- ATP + D-Fructose <=> ADP + H+ + D-fructose-6-phosphate in the cytosol_0. ATP:D-fructose 6-phosphotransferase (EC 2.7.1.1, 2.7.1.4), encoded by fig|6666666.670881.peg.2388 or fig|6666666.670881.peg.2756.
- ITP + D-fructose-6-phosphate <=> H+ + IDP + D-fructose-1,6-bisphosphate in the cytosol_0. ITP:D-fructose-6-phosphate 1-phosphotransferase (EC 2.7.1.11), encoded by fig|6666666.670881.peg.2977 or fig|6666666.670881.peg.2978.
- UTP + D-fructose-6-phosphate <=> UDP + H+ + D-fructose-1,6-bisphosphate in the cytosol_0. UTP:D-fructose-6-phosphate 1-phosphotransferase (EC 2.7.1.11), encoded by fig|6666666.670881.peg.2978 or fig|6666666.670881.peg.2977.
- ADP + D-fructose-6-phosphate <=> AMP + 2 H+ + D-fructose-1,6-bisphosphate in the cytosol_0. ADP:D-fructose-6-phosphate 1-phosphotransferase (EC 2.7.1.146), encoded by fig|6666666.670881.peg.2727.
- CTP + D-fructose-6-phosphate <=> H+ + CDP + D-fructose-1,6-bisphosphate in the cytosol_0. CTP:D-fructose-6-phosphate 1-phosphotransferase (EC 2.7.1.11), encoded by fig|6666666.670881.peg.2978 or fig|6666666.670881.peg.2977.
- D-mannose-6-phosphate <=> D-fructose-6-phosphate in the cytosol_0. D mannose 6 phosphate aldose ketose isomerase (EC 5.3.1.8), encoded by fig|6666666.670881.peg.3014 or fig|6666666.670881.peg.2474.
- D-glucose-6-phosphate <=> D-fructose-6-phosphate in the cytosol_0. D glucose 6 phosphate aldose ketose isomerase (EC 5.3.1.9), encoded by fig|6666666.670881.peg.1882.
- H2O + D-Fructose 2,6-bisphosphate <=> Phosphate + 2 H+ + D-fructose-6-phosphate in the cytosol_0. beta D fructose 2 6 bisphosphate 2 phosphohydrolase (EC 3.1.3.46), encoded by fig|6666666.670881.peg.2024 or fig|6666666.670881.peg.1755 or fig|6666666.670881.peg.1379 or fig|6666666.670881.peg.2023.
- H2O + alpha-Methyl-D-glucoside <=> D-Glucose + Methanol in the cytosol_0. beta-glucosidase (methyl-alpha-D-glucoside) (EC 3.2.1.21), encoded by fig|6666666.670881.peg.2040 or fig|6666666.670881.peg.2420 or fig|6666666.670881.peg.422 or fig|6666666.670881.peg.2910 or fig|6666666.670881.peg.2057 or fig|6666666.670881.peg.2853 or fig|6666666.670881.peg.1233 or fig|6666666.670881.peg.2775 or fig|6666666.670881.peg.2814 or fig|6666666.670881.peg.2709 or fig|6666666.670881.peg.1909.
- H2O + beta-Methylglucoside <=> D-Glucose + Methanol in the cytosol_0. beta-glucosidase (EC 3.2.1.21), encoded by fig|6666666.670881.peg.1233 or fig|6666666.670881.peg.1909 or fig|6666666.670881.peg.2775 or fig|6666666.670881.peg.2814 or fig|6666666.670881.peg.2709 or fig|6666666.670881.peg.422 or fig|6666666.670881.peg.2040 or fig|6666666.670881.peg.2420 or fig|6666666.670881.peg.2853 or fig|6666666.670881.peg.2910 or fig|6666666.670881.peg.2057.
- H2O + Cyanoglycoside <=> D-Glucose + Cyanohydrin in the cytosol_0. Cyanoglycoside glucohydrolase (EC 3.2.1.21), encoded by fig|6666666.670881.peg.1229.
- Maltose + Maltohexaose <=> D-Glucose + Maltoheptaose in the cytosol_0. Amylomaltase (maltohexaose) (EC 2.4.1.25), encoded by fig|6666666.670881.peg.2874 or fig|6666666.670881.peg.1443.
- H2O + GA1 <=> Galactose + GA2 in the cytosol_0. Gal beta1 3GalNAc beta1 4Gal beta1 4Glc beta1 1Cer galactohydrolase (EC 3.2.1.23), encoded by fig|6666666.670881.peg.1651 or fig|6666666.670881.peg.2892 or fig|6666666.670881.peg.2010 or fig|6666666.670881.peg.714 or fig|6666666.670881.peg.1140 or fig|6666666.670881.peg.713 or fig|6666666.670881.peg.1545 or fig|6666666.670881.peg.1679 or fig|6666666.670881.peg.1600 or fig|6666666.670881.peg.78.
- H2O + GM2 <=> Neu5Ac + GA2 in the cytosol_0. rxn06752 (EC 3.2.1.18), encoded by fig|6666666.670881.peg.2910 or fig|6666666.670881.peg.2057 or fig|6666666.670881.peg.2853 or fig|6666666.670881.peg.2040 or fig|6666666.670881.peg.2420 or fig|6666666.670881.peg.422 or fig|6666666.670881.peg.2775 or fig|6666666.670881.peg.2814 or fig|6666666.670881.peg.2709 or fig|6666666.670881.peg.1909 or fig|6666666.670881.peg.1233.
- Neu5Ac + LacCer <=> H2O + GM3 in the cytosol_0. rxn06394 (EC 3.2.1.18), encoded by fig|6666666.670881.peg.2853 or fig|6666666.670881.peg.2910 or fig|6666666.670881.peg.2057 or fig|6666666.670881.peg.422 or fig|6666666.670881.peg.2040 or fig|6666666.670881.peg.2420 or fig|6666666.670881.peg.1909 or fig|6666666.670881.peg.2775 or fig|6666666.670881.peg.2814 or fig|6666666.670881.peg.2709 or fig|6666666.670881.peg.1233.
- H2O + GT1b <=> Neu5Ac + GD1b in the cytosol_0. rxn03467 (EC 3.2.1.18), encoded by fig|6666666.670881.peg.2775 or fig|6666666.670881.peg.2814 or fig|6666666.670881.peg.2709 or fig|6666666.670881.peg.1909 or fig|6666666.670881.peg.1233 or fig|6666666.670881.peg.2910 or fig|6666666.670881.peg.2057 or fig|6666666.670881.peg.2853 or fig|6666666.670881.peg.2420 or fig|6666666.670881.peg.2040 or fig|6666666.670881.peg.422.
- Neu5Ac + GM1 <=> H2O + GD1a in the cytosol_0. rxn06760 (EC 3.2.1.18), encoded by fig|6666666.670881.peg.1233 or fig|6666666.670881.peg.1909 or fig|6666666.670881.peg.2814 or fig|6666666.670881.peg.2709 or fig|6666666.670881.peg.2775 or fig|6666666.670881.peg.422 or fig|6666666.670881.peg.2420 or fig|6666666.670881.peg.2040 or fig|6666666.670881.peg.2853 or fig|6666666.670881.peg.2057 or fig|6666666.670881.peg.2910.
- Neu5Ac + GT1b <=> H2O + GQ1 in the cytosol_0. Acylneuraminyl hydrolase (EC 3.2.1.18), encoded by fig|6666666.670881.peg.2853 or fig|6666666.670881.peg.2910 or fig|6666666.670881.peg.2057 or fig|6666666.670881.peg.422 or fig|6666666.670881.peg.2040 or fig|6666666.670881.peg.2420 or fig|6666666.670881.peg.1909 or fig|6666666.670881.peg.2775 or fig|6666666.670881.peg.2709 or fig|6666666.670881.peg.2814 or fig|6666666.670881.peg.1233.
- ATP + Nucleoside phosphate <=> ADP + NDP in the cytosol_0. ATP:nucleoside-phosphate phosphotransferase (EC 2.7.4.4), encoded by fig|6666666.670881.peg.2665.
- CTP + 1,2-ditetradec-7-enoyl-sn-glycerol 3-phosphate <=> PPi + H+ + CDP-1,2-ditetradec-7-enoylglycerol in the cytosol_0. CDP-diacylglycerol synthetase (n-C14:1) (EC 2.7.7.41), encoded by fig|6666666.670881.peg.42.
- L-Serine + CDP-1,2-ditetradec-7-enoylglycerol => CMP + 2 H+ + phosphatidylserine ditetradec-7-enoyl in the cytosol_0. Phosphatidylserine syntase (n-C14:1) (EC 2.7.8.8), encoded by fig|6666666.670881.peg.1996.
- 2 H+ + phosphatidylserine ditetradec-7-enoyl <=> CO2 + phosphatidylethanolamine ditetradec-7-enoyl in the cytosol_0. Phosphatidylserine decarboxylase (n-C14:1) (EC 4.1.1.65), encoded by fig|6666666.670881.peg.1997.
- 1-(4-Hydroxyphenyl)-2-(methylamino)ethanol <=> Methanamine + 4-Hydroxyphenylacetaldehyde in the cytosol_0. 1-(4-Hydroxyphenyl)-2-(methylamino)ethanol hydro-lyase (EC 4.2.1.88), encoded by fig|6666666.670881.peg.286.
- H2O + N-Methylhexanamide <=> Methanamine + Hexanoate in the cytosol_0. N-Methylhexanamide amidohydrolase (EC 3.5.1.39), encoded by fig|6666666.670881.peg.774.
- NAD + (R)-Mandelate <=> NADH + H+ + Benzoylformate in the cytosol_0. rxn02687 (EC 1.1.1.379, 1.2.1.-), encoded by fig|6666666.670881.peg.47.
- NADH + 2 H+ + Riboflavin <=> NAD + Reduced riboflavin in the cytosol_0. reduced riboflavin NAD plus oxidoreductase (EC 1.5.1.30, 1.5.1.41), encoded by fig|6666666.670881.peg.1218.
- NAD + TTP <=> NADP + H+ + dTDP in the cytosol_0. NAD kinase (dTTP) (EC 2.7.1.23), encoded by fig|6666666.670881.peg.2041.
- H2O + gly-pro-L => Glycine + L-Proline in the cytosol_0. methionyl aminopeptidase, encoded by fig|6666666.670881.peg.772 or fig|6666666.670881.peg.2206.
- ATP + CoA + fa4 => PPi + AMP + fa4coa in the cytosol_0. FACOAL150(anteiso) (EC 6.2.1.3), encoded by fig|6666666.670881.peg.1372 or fig|6666666.670881.peg.481 or fig|6666666.670881.peg.2608 or fig|6666666.670881.peg.1371.
- CTP + 1,2-diisotetradecanoyl-sn-glycerol 3-phosphate <=> PPi + H+ + CDP-1,2-diisotetradecanoylglycerol in the cytosol_0. isotetradecanoyl-phosphatidate cytidylyltransferase (EC 2.7.7.41), encoded by fig|6666666.670881.peg.42.
- L-Serine + CDP-1,2-diisotetradecanoylglycerol => CMP + 2 H+ + Diisotetradecanoylphosphatidylserine in the cytosol_0. isotetradecanoyl-CDPdiacylglycerol-serine O-phosphatidyltransferase (EC 2.7.8.8), encoded by fig|6666666.670881.peg.1996.
- 2 H+ + Diisotetradecanoylphosphatidylserine <=> CO2 + Diisotetradecanoylphosphatidylethanolamine in the cytosol_0. isotetradecanoyl-phosphatidylserine decarboxylase (EC 4.1.1.65), encoded by fig|6666666.670881.peg.1997.
- H2O + H+ + Biuret <=> CO2 + NH3 + Urea in the cytosol_0. Biuret amidohydrolase (EC 3.5.1.84), encoded by fig|6666666.670881.peg.606.
- D-Ribose <=> D-Ribulose in the cytosol_0. D ribose aldose ketose isomerase (EC 5.3.1.20), encoded by fig|6666666.670881.peg.1534.
- 24 CDPglycerol + Diglucosyl-1,2 diisoheptadecanoylglycerol <=> 24 CMP + 24 H+ + Isoheptadecanoyllipoteichoic acid (n=24), linked, unsubstituted in the cytosol_0. isoheptadecanoyl-lipoteichoic acid synthesis (n=24), linked, unsubstituted (EC 2.7.8.12), encoded by fig|6666666.670881.peg.1861.
- 24 UDP-N-acetylglucosamine + Isoheptadecanoyllipoteichoic acid (n=24), linked, unsubstituted <=> 24 UDP + Isoheptadecanoyllipoteichoic acid (n=24), linked, N-acetyl-D-glucosamine in the cytosol_0. isoheptadecanoyl-lipoteichoic acid synthesis (n=24), linked, N-acetylglucosamine substituted (EC 2.7.8.-), encoded by fig|6666666.670881.peg.110.
- ATP + NH3 + Undecaprenyl-diphospho-N-acetylmuramoyl-(N-acetylglucosamine)-L-alanyl-D-glutamyl-L-lysyl-D-alanyl-D-alanine => ADP + Phosphate + H+ + Undecaprenyl-diphospho-N-acetylmuramoyl-(N-acetylglucosamine)-L-alanyl-D-glutaminyl-L-lysyl-D-alanyl-D-alanine in the cytosol_0. Undecaprenyl-diphospho-N-acetylmuramoyl-(N-acetylglucosamine)- (EC 6.3.1.2), encoded by fig|6666666.670881.peg.2183.
- Inositol 1-phosphate <=> D-glucose-6-phosphate in the cytosol_0. myo Inositol 1 phosphate synthase, encoded by fig|6666666.670881.peg.1350.
- 24 CDPglycerol + Diglucosyl-1,2 distearoylglycerol <=> 24 CMP + 24 H+ + Stearoyllipoteichoic acid (n=24), linked, unsubstituted in the cytosol_0. stearoyl-lipoteichoic acid synthesis (n=24), linked, unsubstituted (EC 2.7.8.12), encoded by fig|6666666.670881.peg.1861.
- 24 UDP-N-acetylglucosamine + Stearoyllipoteichoic acid (n=24), linked, unsubstituted <=> 24 UDP + Stearoyllipoteichoic acid (n=24), linked, N-acetyl-D-glucosamine in the cytosol_0. stearoyl-lipoteichoic acid synthesis (n=24), linked, N-acetylglucosamine substituted (EC 2.7.8.-), encoded by fig|6666666.670881.peg.110.
- H+ + dATP + GMP <=> GDP + dADP in the cytosol_0. guanylate kinase (GMP:dATP), encoded by fig|6666666.670881.peg.2665.
- => RNA transcription in the cytosol_0. RNA transcription, encoded by unknown genes and fig|6666666.670881.peg.2678 and fig|6666666.670881.peg.2200 and unknown gene and fig|6666666.670881.peg.2251 and fig|6666666.670881.peg.2481 and fig|6666666.670881.peg.2250 and (fig|6666666.670881.peg.1891 or fig|6666666.670881.peg.1076 or fig|6666666.670881.peg.346 or fig|6666666.670881.peg.1289 or fig|6666666.670881.peg.390) and fig|6666666.670881.peg.2407 and unknown genes.
- 3-Phospho-D-erythronate <=> H2O + Phosphoenol-4-deoxy-3-tetrulosonate in the cytosol_0. 3-Phospho-D-erythronate hydro-lyase (EC 4.2.1.11), encoded by fig|6666666.670881.peg.1773.
- H2O + beta-D-Mannoside <=> D-Mannose + ROH in the cytosol_0. beta-D-mannoside mannohydrolase (EC 3.2.1.25), encoded by fig|6666666.670881.peg.1229.
- CTP + 1,2-didodecanoyl-sn-glycerol 3-phosphate <=> PPi + H+ + CDP-1,2-didodecanoylglycerol in the cytosol_0. CDP-diacylglycerol synthetase (n-C12:0) (EC 2.7.7.41), encoded by fig|6666666.670881.peg.42.
- L-Serine + CDP-1,2-didodecanoylglycerol => CMP + 2 H+ + phosphatidylserine didodecanoyl in the cytosol_0. Phosphatidylserine syntase (n-C12:0) (EC 2.7.8.8), encoded by fig|6666666.670881.peg.1996.